A KEGG organism pathway
Organism: Dokdonia sp. Dokd-P16 (Prokaryotes > Bacteria > Bacteroidota > Dokdonia)
Derived from the reference map by orthology, which does not show that the pathway is active here.

Reactions
- 2-Hydroxymuconate semialdehyde => 2-Hydroxymuconate. 2-Hydroxymuconate semialdehyde + NAD+ + H2O <=> 2-Hydroxymuconate + NADH + H+ (R02762, EC 1.2.1.85). Catalysed by aminomuconate-semialdehyde/2-hydroxymuconate-6-semialdehyde dehydrogenase: DCS32_02250.
- 2-Hydroxy-5-methyl-cis,cis-muconic semialdehyde => 2-Hydroxy-5-methyl-cis,cis-muconate. 2-Hydroxy-5-methyl-cis,cis-muconic semialdehyde + NAD+ + H2O <=> 2-Hydroxy-5-methyl-cis,cis-muconate + NADH + H+ (R05353, EC 1.2.1.85). Catalysed by aminomuconate-semialdehyde/2-hydroxymuconate-6-semialdehyde dehydrogenase: DCS32_02250.
- 2-Hydroxy-6-ketononatrienedioate => 2-Hydroxy-2,4-pentadienoate. 2-Hydroxy-6-ketononatrienedioate + H2O <=> 2-Hydroxy-2,4-pentadienoate + Fumarate (R06789, EC 3.7.1.14). Catalysed by 2-hydroxy-6-oxonona-2,4-dienedioate hydrolase: DCS32_02410.
- Succinate + 2-Hydroxy-2,4-pentadienoate => 2-Hydroxy-6-oxonona-2,4-diene-1,9-dioate. 2-Hydroxy-2,4-pentadienoate + Succinate <=> 2-Hydroxy-6-oxonona-2,4-diene-1,9-dioate + H2O (R02603, EC 3.7.1.14). Catalysed by 2-hydroxy-6-oxonona-2,4-dienedioate hydrolase: DCS32_02410.

This pathway is Degradation of aromatic compounds - Dokdonia sp. Dokd-P16.
KEGG pathway dod01220
Class: Pathway map

Microorganisms are known to be capable of degrading diverse chemical substances including man-made chemicals in the environment that are mostly aromatic compounds. This diagram illustrates combination patterns of reaction modules for biodegradation of aromatic compounds, consisting of three main types of ring dihydroxylation modules, followed by meta- or ortho-cleavage modules, together with an optional preprocessing module for converting methyl group to carboxyl group on the aromatic ring.
